EMBL GEMs Photobacterium damselae subsp damselae KC Na 1: Transport, Outer Membrane Porin
Organism: Photobacterium damselae subsp damselae KC Na 1
194 reactions and 6 genes.
The model file names no subsystems; reactions are grouped by the subsystem or pathway that their identifiers have in BiGG, VMH, KEGG or MetaCyc, so a group may be only a fragment of its pathway.

1. (S)-Propane-1,2-diol transport via diffusion (extracellular to periplasm)
   (S)-Propane-1,2-diol [extracellular space] <-> (S)-Propane-1,2-diol [periplasm]
   Genes: WP_086366395.1 or WP_086367054.1

2. 23cAMP transport via diffusion (extracellular to periplasm)
   2',3'-Cyclic AMP [extracellular space] <-> 2',3'-Cyclic AMP [periplasm]
   Genes: WP_086366395.1 or WP_086367054.1

3. 23cCMP transport via diffusion (extracellular to periplasm)
   2',3'-Cyclic CMP [extracellular space] <-> 2',3'-Cyclic CMP [periplasm]
   Genes: WP_086366395.1 or WP_086367054.1

4. 23cGMP transport via diffusion (extracellular to periplasm)
   2',3'-Cyclic GMP [extracellular space] <-> 2',3'-Cyclic GMP [periplasm]
   Genes: WP_086366395.1 or WP_086367054.1

5. 23cUMP transport via diffusion (extracellular to periplasm)
   2',3'-Cyclic UMP [extracellular space] <-> 2',3'-Cyclic UMP [periplasm]
   Genes: WP_086366395.1 or WP_086367054.1

6. 3AMP transport via diffusion (extracellular to periplasm)
   3'-AMP [extracellular space] <-> 3'-AMP [periplasm]
   Genes: WP_086366395.1 or WP_086367054.1

7. 3CMP transport via diffusion (extracellular to periplasm)
   3'-cmp [extracellular space] <-> 3'-cmp [periplasm]
   Genes: WP_086366395.1 or WP_086367054.1

8. 3GMP transport via diffusion (extracellular to periplasm)
   3'-GMP [extracellular space] <-> 3'-GMP [periplasm]
   Genes: WP_086366395.1 or WP_086367054.1

9. LalaDgluMdap (tripeptide) transport via diffusion (extracellular to periplasm)
   L-alanine-D-glutamate-meso-2,6-diaminoheptanedioate [extracellular space] <-> L-alanine-D-glutamate-meso-2,6-diaminoheptanedioate [periplasm]
   Genes: WP_086366395.1 or WP_086367054.1

10. 3UMP transport via diffusion (extracellular to periplasm)
   3'-UMP [extracellular space] <-> 3'-UMP [periplasm]
   Genes: WP_086366395.1 or WP_086367054.1

11. 4-hydroxyphenylacetaldehyde transport via diffusion (extracellular to periplasm)
   4-Hydroxyphenylacetaldehyde [extracellular space] <-> 4-Hydroxyphenylacetaldehyde [periplasm]
   Genes: WP_086366395.1 or WP_086367054.1

12. LalaDgluMdapDala (pentapeptide) transport via diffusion (extracellular to periplasm)
   L-alanine-D-glutamate-meso-2,6-diaminoheptanedioate-D-alanine [extracellular space] <-> L-alanine-D-glutamate-meso-2,6-diaminoheptanedioate-D-alanine [periplasm]
   Genes: WP_086366395.1 or WP_086367054.1

13. 4-aminobutyrate transport via diffusion (extracellular to periplasm)
   4-Aminobutanoate [extracellular space] <-> 4-Aminobutanoate [periplasm]
   Genes: WP_086366395.1 or WP_086367054.1

14. Acetaldehyde transport via diffusion (extracellular to periplasm)
   Acetaldehyde [extracellular space] <-> Acetaldehyde [periplasm]
   Genes: WP_086366395.1 or WP_086367054.1

15. N-acetyl-D-galactosamine 1-phosphate transport via diffusion (extracellular to periplasm)
   N-Acetyl-D-galactosamine 1-phosphate [extracellular space] <-> N-Acetyl-D-galactosamine 1-phosphate [periplasm]
   Genes: WP_086366395.1 or WP_086367054.1

16. N-acetyl-D-glucosamine 1-phosphate transport via diffusion (extracellular to periplasm)
   N-Acetyl-D-glucosamine 1-phosphate [extracellular space] <-> N-Acetyl-D-glucosamine 1-phosphate [periplasm]
   Genes: WP_086366395.1 or WP_086367054.1

17. N-Acetyl-D-glucosamine transport via diffusion (extracellular to periplasm)
   N-Acetyl-D-glucosamine [extracellular space] <-> N-Acetyl-D-glucosamine [periplasm]
   Genes: WP_086366395.1 or WP_086367054.1

18. N-acetylmuramate transport via diffusion (extracellular to periplasm)
   N-Acetylmuramate [extracellular space] -> N-Acetylmuramate [periplasm]
   Genes: WP_086366395.1 or WP_086367054.1

19. Acetate transport via diffusion (extracellular to periplasm)
   Acetate [extracellular space] <-> Acetate [periplasm]
   Genes: WP_005302299.1 or WP_086366395.1 or WP_086367054.1

20. Adenine transport via diffusion (extracellular to periplasm)
   Adenine [extracellular space] <-> Adenine [periplasm]
   Genes: WP_086366395.1 or WP_086367054.1

21. Agmatine transport via diffusion (extracellular to periplasm)
   Agmatine [extracellular space] <-> Agmatine [periplasm]
   Genes: WP_086366395.1 or WP_086367054.1

22. D-alanyl-D-alanine (DalaDala) transport via diffusion (extracellular to periplasm)
   D-Alanyl-D-alanine [extracellular space] <-> D-Alanyl-D-alanine [periplasm]
   Genes: WP_086366395.1 or WP_086367054.1

23. L-alanine transport via diffusion (extracellular to periplasm)
   L-Alanine [extracellular space] <-> L-Alanine [periplasm]
   Genes: WP_086366395.1 or WP_086367054.1

24. Allantoin transport via diffusion (extracellular to periplasm)
   Allantoin [extracellular space] <-> Allantoin [periplasm]
   Genes: WP_086366395.1 or WP_086367054.1

25. AMP transport via diffusion (extracellular to periplasm)
   AMP [extracellular space] <-> AMP [periplasm]
   Genes: WP_086366395.1 or WP_086367054.1

26. GlcNAc-anhMurNAc transport via diffusion (extracellular to periplasm)
   N-Acetyl-D-glucosamine(anhydrous)N-Acetylmuramic acid [extracellular space] <-> N-Acetyl-D-glucosamine(anhydrous)N-Acetylmuramic acid [periplasm]
   Genes: WP_086366395.1 or WP_086367054.1

27. L-arabinose transport via diffusion (extracellular to periplasm)
   L-Arabinose [extracellular space] <-> L-Arabinose [periplasm]
   Genes: WP_086366395.1 or WP_086367054.1

28. L-arginine transport via diffusion (extracellular to periplasm)
   L-Arginine [extracellular space] <-> L-Arginine [periplasm]
   Genes: WP_086366395.1 or WP_086367054.1

29. L-asparagine transport via diffusion (extracellular to periplasm)
   L-Asparagine [extracellular space] <-> L-Asparagine [periplasm]
   Genes: WP_086366395.1 or WP_086367054.1

30. Arsenite transport via diffusion (extracellular to periplasm)
   Arsenite [extracellular space] <-> Arsenite [periplasm]
   Genes: WP_086366395.1 or WP_086367054.1

31. L-aspartate transport via diffusion (extracellular to periplasm)
   L-Aspartate [extracellular space] <-> L-Aspartate [periplasm]
   Genes: WP_086366395.1 or WP_086367054.1

32. Butyrate transport via diffusion (extracellular to periplasm)
   Butyrate (n-C4:0) [extracellular space] <-> Butyrate (n-C4:0) [periplasm]
   Genes: WP_005302299.1 or WP_086366395.1 or WP_086367054.1

33. Calcium (Ca+2) transport via diffusion (extracellular to periplasm), EC 3.6.3.8
   Calcium [extracellular space] <-> Calcium [periplasm]
   Genes: WP_005302299.1 or WP_086366395.1 or WP_086367054.1

34. Cadmium (Cd+2) transport via diffusion (extracellular to periplasm)
   Cadmium [extracellular space] <-> Cadmium [periplasm]
   Genes: WP_005302299.1 or WP_086366395.1 or WP_086367054.1

35. L-Cysteinylglycine transport via diffusion (extracellular to periplasm)
   Cys-Gly [extracellular space] <-> Cys-Gly [periplasm]
   Genes: WP_086366395.1 or WP_086367054.1

36. Choline transport via diffusion (extracellular to periplasm)
   Choline [extracellular space] <-> Choline [periplasm]
   Genes: WP_086366395.1 or WP_086367054.1

37. Chitobiose transport via diffusion (extracellular to periplasm)
   N,N'-diacetylchitobiose [extracellular space] <-> N,N'-diacetylchitobiose [periplasm]
   Genes: WP_086366395.1 or WP_086367054.1

38. Chloride (Cl-1) transport via diffusion (extracellular to periplasm)
   Chloride [extracellular space] <-> Chloride [periplasm]
   Genes: WP_005302299.1 or WP_086366395.1 or WP_086367054.1

39. CMP transport via diffusion (extracellular to periplasm)
   CMP [extracellular space] <-> CMP [periplasm]
   Genes: WP_086366395.1 or WP_086367054.1

40. Chloramphenicol transport via diffusion (extracellular to periplasm)
   Chloramphenicol [extracellular space] <-> Chloramphenicol [periplasm]
   Genes: WP_086366395.1 or WP_086367054.1

41. CO2 transport via diffusion (extracellular to periplasm)
   CO2 [extracellular space] <-> CO2 [periplasm]
   Genes: WP_005302299.1 or WP_086366395.1 or WP_086367054.1

42. Cobalt (Co+2) transport via diffusion (extracellular to periplasm)
   Co2+ [extracellular space] <-> Co2+ [periplasm]
   Genes: WP_005302299.1 or WP_086366395.1 or WP_086367054.1

43. Copper (Cu+2) transport via diffusion (extracellular to periplasm)
   Cu2+ [extracellular space] <-> Cu2+ [periplasm]
   Genes: WP_005302299.1 or WP_086366395.1 or WP_086367054.1

44. Cyanide transport via diffusion (extracellular to periplasm)
   Hydrogen cyanide [extracellular space] <-> Hydrogen cyanide [periplasm]
   Genes: WP_086366395.1 or WP_086367054.1

45. L-cysteine transport via diffusion (extracellular to periplasm)
   L-Cysteine [extracellular space] <-> L-Cysteine [periplasm]
   Genes: WP_086366395.1 or WP_086367054.1

46. Cytidine transport via diffusion (extracellular to periplasm)
   Cytidine [extracellular space] <-> Cytidine [periplasm]
   Genes: WP_086366395.1 or WP_086367054.1

47. D-Alanine transport via diffusion (extracellular to periplasm)
   D-Alanine [extracellular space] <-> D-Alanine [periplasm]
   Genes: WP_086366395.1 or WP_086367054.1

48. DAMP transport via diffusion (extracellular to periplasm)
   DAMP [extracellular space] <-> DAMP [periplasm]
   Genes: WP_086366395.1 or WP_086367054.1

49. 1,5-Diaminopentane transport via diffusion (extracellular to periplasm)
   1,5-Diaminopentane [extracellular space] <-> 1,5-Diaminopentane [periplasm]
   Genes: WP_086366395.1 or WP_086367054.1

50. D-arabinose transport via diffusion (extracellular to periplasm)
   D Arabinose [extracellular space] <-> D Arabinose [periplasm]
   Genes: WP_086366395.1 or WP_086367054.1

51. Decanoate transport via diffusion (extracellular to periplasm)
   Decanoate (n-C10:0) [extracellular space] <-> Decanoate (n-C10:0) [periplasm]
   Genes: WP_086366395.1 or WP_086367054.1

52. DCMP transport via diffusion (extracellular to periplasm)
   DCMP [extracellular space] <-> DCMP [periplasm]
   Genes: WP_086366395.1 or WP_086367054.1

53. 2-dehydro-3-deoxy-D-gluconate transport via diffusion (extracellular to periplasm)
   2-Dehydro-3-deoxy-D-gluconate [extracellular space] <-> 2-Dehydro-3-deoxy-D-gluconate [periplasm]
   Genes: WP_086366395.1 or WP_086367054.1

54. DGMP transport via diffusion (extracellular to periplasm)
   DGMP [extracellular space] <-> DGMP [periplasm]
   Genes: WP_086366395.1 or WP_086367054.1

55. Deoxyguanosine transport via diffusion (extracellular to periplasm)
   Deoxyguanosine [extracellular space] <-> Deoxyguanosine [periplasm]
   Genes: WP_086366395.1 or WP_086367054.1

56. DIMP transport via diffusion (extracellular to periplasm)
   DIMP [extracellular space] <-> DIMP [periplasm]
   Genes: WP_086366395.1 or WP_086367054.1

57. Deoxyinosine transport via diffusion (extracellular to periplasm)
   Deoxyinosine [extracellular space] <-> Deoxyinosine [periplasm]
   Genes: WP_086366395.1 or WP_086367054.1

58. D-lactate transport via diffusion (extracellular to periplasm)
   D-Lactate [extracellular space] <-> D-Lactate [periplasm]
   Genes: WP_086366395.1 or WP_086367054.1

59. Dimethyl sulfoxide transport via diffusion (extracellular to periplasm)
   Dimethyl sulfoxide [extracellular space] <-> Dimethyl sulfoxide [periplasm]
   Genes: WP_086366395.1 or WP_086367054.1

60. Dimethyl sulfide transport via diffusion (extracellular to periplasm)
   Dimethyl sulfide [extracellular space] <-> Dimethyl sulfide [periplasm]
   Genes: WP_086366395.1 or WP_086367054.1

61. Doxorubicin transport via diffusion (extracellular to periplasm)
   Doxorubicin [extracellular space] <-> Doxorubicin [periplasm]
   Genes: WP_086366395.1 or WP_086367054.1

62. DTMP transport via diffusion (extracellular to periplasm)
   DTMP [extracellular space] <-> DTMP [periplasm]
   Genes: WP_086366395.1 or WP_086367054.1

63. DUMP transport via diffusion (extracellular to periplasm)
   DUMP [extracellular space] <-> DUMP [periplasm]
   Genes: WP_086366395.1 or WP_086367054.1

64. Ethanolamine transport via diffusion (extracellular)
   Ethanolamine [extracellular space] <-> Ethanolamine [periplasm]
   Genes: WP_086366395.1 or WP_086367054.1

65. Ethanol transport via diffusion (extracellular to periplasm)
   Ethanol [extracellular space] <-> Ethanol [periplasm]
   Genes: WP_005302299.1 or WP_086366395.1 or WP_086367054.1

66. Fructose 6-phosphate transport via diffusion (extracellular to periplasm)
   D-Fructose 6-phosphate [extracellular space] <-> D-Fructose 6-phosphate [periplasm]
   Genes: WP_086366395.1 or WP_086367054.1

67. Formaldehyde transport via diffusion (extracellular to periplasm)
   Formaldehyde [extracellular space] <-> Formaldehyde [periplasm]
   Genes: WP_086366395.1 or WP_086367054.1

68. Iron (II) transport via diffusion (extracellular to periplasm)
   Fe2+ [extracellular space] <-> Fe2+ [periplasm]
   Genes: WP_005302299.1 or WP_086366395.1 or WP_086367054.1

69. Iron (III) transport via diffusion (extracellular to periplasm)
   Fe3+ [extracellular space] <-> Fe3+ [periplasm]
   Genes: WP_005302299.1 or WP_086366395.1 or WP_086367054.1

70. Formate transport via diffusion (extracellular to periplasm)
   Formate [extracellular space] <-> Formate [periplasm]
   Genes: WP_005302299.1 or WP_086366395.1 or WP_086367054.1

71. D-fructose transport via diffusion (extracellular to periplasm)
   D-Fructose [extracellular space] <-> D-Fructose [periplasm]
   Genes: WP_086366395.1 or WP_086367054.1

72. D-fructuronate transport via diffusion (extracellular)
   D-Fructuronate [extracellular space] <-> D-Fructuronate [periplasm]
   Genes: WP_086366395.1 or WP_086367054.1

73. Fumarate transport via diffusion (extracellular to periplasm)
   Fumarate [extracellular space] <-> Fumarate [periplasm]
   Genes: WP_086366395.1 or WP_086367054.1

74. Fusidic acid transport via diffusion (extracellular to periplasm)
   Fusidic acid [extracellular space] <-> Fusidic acid [periplasm]
   Genes: WP_086366395.1 or WP_086367054.1

75. D-glucose 1-phosphate transport via diffusion
   D-Glucose 1-phosphate [extracellular space] <-> D-Glucose 1-phosphate [periplasm]
   Genes: WP_086366395.1 or WP_086367054.1

76. Glycero-3-phosphocholine transport via diffusion (extracellular to periplasm)
   Sn-Glycero-3-phosphocholine [extracellular space] <-> Sn-Glycero-3-phosphocholine [periplasm]
   Genes: WP_086366395.1 or WP_086367054.1

77. Glycero-3-phosphoethanolamine transport via diffusion (extracellular to periplasm)
   Sn-Glycero-3-phosphoethanolamine [extracellular space] <-> Sn-Glycero-3-phosphoethanolamine [periplasm]
   Genes: WP_086366395.1 or WP_086367054.1

78. Glycerophoglycerol transport via diffusion (extracellular to periplasm)
   Glycerophosphoglycerol [extracellular space] <-> Glycerophosphoglycerol [periplasm]
   Genes: WP_086366395.1 or WP_086367054.1

79. Glycero-3-phospho-1-inositol transport via diffusion (extracellular to periplasm)
   Sn-Glycero-3-phospho-1-inositol [extracellular space] <-> Sn-Glycero-3-phospho-1-inositol [periplasm]
   Genes: WP_086366395.1 or WP_086367054.1

80. Glycerophosphserine transport via diffusion (extracellular to periplasm)
   Glycerophosphoserine [extracellular space] <-> Glycerophosphoserine [periplasm]
   Genes: WP_086366395.1 or WP_086367054.1

81. Glucose 6-phosphate transport via diffusion (extracellular to periplasm)
   D-Glucose 6-phosphate [extracellular space] <-> D-Glucose 6-phosphate [periplasm]
   Genes: WP_086366395.1 or WP_086367054.1

82. D-galactose 1-phosphate transport via diffusion (extracellular to periplasm)
   Alpha-D-Galactose 1-phosphate [extracellular space] <-> Alpha-D-Galactose 1-phosphate [periplasm]
   Genes: WP_086366395.1 or WP_086367054.1

83. Beta D-galactose transport via diffusion (extracellular to periplasm)
   Beta D-Galactose [extracellular space] <-> Beta D-Galactose [periplasm]
   Genes: WP_086366395.1 or WP_086367054.1

84. D-galactose transport via diffusion (extracellular to periplasm)
   D-Galactose [extracellular space] <-> D-Galactose [periplasm]
   Genes: WP_086366395.1 or WP_086367054.1

85. Galactitol transport via diffusion (extracellular to periplasm)
   Galactitol [extracellular space] <-> Galactitol [periplasm]
   Genes: WP_086366395.1 or WP_086367054.1

86. D-glucosamine 6-phosphate transport via diffusion (extracellular to periplasm)
   D-Glucosamine 6-phosphate [extracellular space] <-> D-Glucosamine 6-phosphate [periplasm]
   Genes: WP_086366395.1 or WP_086367054.1

87. D-gluconate transport via diffusion (extracellular to periplasm)
   D-Gluconate [extracellular space] <-> D-Gluconate [periplasm]
   Genes: WP_086366395.1 or WP_086367054.1

88. Glucose transport via diffusion (extracellular to periplasm)
   D-Glucose [extracellular space] <-> D-Glucose [periplasm]
   Genes: WP_086366395.1 or WP_086367054.1 or WP_086367925.1

89. D-glucuronate 1-phosphate transport via diffusion (extracellular to periplasm)
   D-Glucuronate 1-phosphate [extracellular space] <-> D-Glucuronate 1-phosphate [periplasm]
   Genes: WP_086366395.1 or WP_086367054.1

90. D-glucuronat transport via diffusion (extracellular to periplasm)
   D-Glucuronate [extracellular space] <-> D-Glucuronate [periplasm]
   Genes: WP_005302299.1 or WP_086366395.1 or WP_086367054.1

91. L-glutamine transport via diffusion (extracellular to periplasm)
   L-Glutamine [extracellular space] <-> L-Glutamine [periplasm]
   Genes: WP_086366395.1 or WP_086367054.1

92. L-glutamate transport via diffusion (extracellular to periplasm)
   L-Glutamate [extracellular space] <-> L-Glutamate [periplasm]
   Genes: WP_086366395.1 or WP_086367054.1

93. Glyceraldehyde transport via diffusion (extracellular to periplasm)
   D-Glyceraldehyde [extracellular space] <-> D-Glyceraldehyde [periplasm]
   Genes: WP_086366395.1 or WP_086367054.1

94. Glycine betaine transport via diffusion (extracellular to periplasm)
   Glycine betaine [extracellular space] <-> Glycine betaine [periplasm]
   Genes: WP_086366395.1 or WP_086367054.1

95. Glycerol-2-phosphate transport via diffusion (extracellular to periplasm)
   Glycerol 2-phosphate [extracellular space] <-> Glycerol 2-phosphate [periplasm]
   Genes: WP_086366395.1 or WP_086367054.1

96. Glycerol-3-phosphate transport via diffusion (extracellular to periplasm)
   Glycerol 3-phosphate [extracellular space] <-> Glycerol 3-phosphate [periplasm]
   Genes: WP_086366395.1 or WP_086367054.1

97. Glycolate transport via diffusion (extracellular to periplasm)
   Glycolate [extracellular space] <-> Glycolate [periplasm]
   Genes: WP_086366395.1 or WP_086367054.1

98. Glycerol transport via diffusion (extracellular to periplasm)
   Glycerol [extracellular space] <-> Glycerol [periplasm]
   Genes: WP_005302299.1 or WP_086366395.1 or WP_086367054.1

99. Glycine transport via diffusion (extracellular to periplasm)
   Glycine [extracellular space] <-> Glycine [periplasm]
   Genes: WP_086366395.1 or WP_086367054.1

100. GMP transport via diffusion (extracellular to periplasm)
   GMP [extracellular space] <-> GMP [periplasm]
   Genes: WP_086366395.1 or WP_086367054.1

101. Guanosine transport via diffusion (extracellular to periplasm)
   Guanosine [extracellular space] <-> Guanosine [periplasm]
   Genes: WP_086366395.1 or WP_086367054.1

102. Glutathione transport via diffusion (extracellular to periplasm)
   Reduced glutathione [extracellular space] <-> Reduced glutathione [periplasm]
   Genes: WP_086366395.1 or WP_086367054.1

103. Hydrogen peroxide transport via diffusion (external)
   Hydrogen peroxide [extracellular space] <-> Hydrogen peroxide [periplasm]
   Genes: WP_086366395.1 or WP_086367054.1

104. H2O transport via diffusion (extracellular to periplasm)
   H2O [extracellular space] <-> H2O [periplasm]
   Genes: WP_005302299.1 or WP_065171905.1 or WP_086366395.1 or WP_086367054.1 (can also be spontaneous)

105. H2s transport via diffusion (extracellular to periplasm)
   Hydrogen sulfide [extracellular space] <-> Hydrogen sulfide [periplasm]
   Genes: WP_086366395.1 or WP_086367054.1

106. Hydrogen transport via diffusion (extracellular to periplasm)
   H2 [extracellular space] <-> H2 [periplasm]
   Genes: WP_005302299.1 or WP_086366395.1 or WP_086367054.1

107. Mercury (Hg+2) transport via diffusion (extracellular to periplasm)
   Hg2+ [extracellular space] <-> Hg2+ [periplasm]
   Genes: WP_086366395.1 or WP_086367054.1

108. L-histidine transport via diffusion (extracellular to periplasm)
   L-Histidine [extracellular space] <-> L-Histidine [periplasm]
   Genes: WP_086366395.1 or WP_086367054.1

109. L-homoserine transport via diffusion (extracellular to periplasm)
   L-Homoserine [extracellular space] <-> L-Homoserine [periplasm]
   Genes: WP_086366395.1 or WP_086367054.1

110. Proton transport via diffusion (extracellular to periplasm)
   H+ [extracellular space] <-> H+ [periplasm]
   Genes: WP_005302299.1 or WP_086366395.1 or WP_086367054.1

111. Hexanoate transport via diffusion (extracellular to periplasm)
   Hexanoate (n-C6:0) [extracellular space] <-> Hexanoate (n-C6:0) [periplasm]
   Genes: WP_086366395.1 or WP_086367054.1

112. Hypoxanthine transport via diffusion (extracellular to periplasm)
   Hypoxanthine [extracellular space] <-> Hypoxanthine [periplasm]
   Genes: WP_005302299.1 or WP_086366395.1 or WP_086367054.1

113. L-isoleucine transport via diffusion (extracellular to periplasm)
   L-Isoleucine [extracellular space] <-> L-Isoleucine [periplasm]
   Genes: WP_005302299.1 or WP_086366395.1 or WP_086367054.1

114. IMP transport via diffusion (extracellular to periplasm)
   IMP [extracellular space] <-> IMP [periplasm]
   Genes: WP_086366395.1 or WP_086367054.1

115. Indole transport via diffusion (extracellular to periplasm)
   Indole [extracellular space] <-> Indole [periplasm]
   Genes: WP_086366395.1 or WP_086367054.1

116. Inositol transport via diffusion (extracellular to periplasm)
   Myo-Inositol [extracellular space] <-> Myo-Inositol [periplasm]
   Genes: WP_086366395.1 or WP_086367054.1

117. Potassium transport via diffusion (extracellular to periplasm)
   Potassium [extracellular space] <-> Potassium [periplasm]
   Genes: WP_005302299.1 or WP_086366395.1 or WP_086367054.1

118. L-alanyl-D-glutamate transport via diffusion (extracellular to periplasm)
   L-alanine-D-glutamate [extracellular space] <-> L-alanine-D-glutamate [periplasm]
   Genes: WP_086366395.1 or WP_086367054.1

119. L-alanyl-L-glutamate transport via diffusion (extracellular to periplasm)
   L-alanine-L-glutamate [extracellular space] <-> L-alanine-L-glutamate [periplasm]
   Genes: WP_086366395.1 or WP_086367054.1

120. Lactose transport via diffusion (extracellular to periplasm)
   Lactose [extracellular space] <-> Lactose [periplasm]
   Genes: WP_086366395.1 or WP_086367054.1

121. L-leucine transport via diffusion (extracellular to periplasm)
   L-Leucine [extracellular space] <-> L-Leucine [periplasm]
   Genes: WP_005302299.1 or WP_086366395.1 or WP_086367054.1

122. Lipoate transport via diffusion (extracellular to periplasm)
   Lipoate [extracellular space] <-> Lipoate [periplasm]
   Genes: WP_086366395.1 or WP_086367054.1

123. L-lactate transport via diffusion (extracellular to periplasm)
   L-Lactate [extracellular space] <-> L-Lactate [periplasm]
   Genes: WP_086366395.1 or WP_086367054.1

124. L-lysine transport via diffusion (extracellular to periplasm)
   L-Lysine [extracellular space] <-> L-Lysine [periplasm]
   Genes: WP_005302299.1 or WP_086366395.1 or WP_086367054.1

125. Malate transport via diffusion (extracellular to periplasm)
   L-Malate [extracellular space] <-> L-Malate [periplasm]
   Genes: WP_086366395.1 or WP_086367054.1

126. Mannose 6-phosphate transport via diffusion (extracellular to periplasm)
   D-Mannose 6-phosphate [extracellular space] <-> D-Mannose 6-phosphate [periplasm]
   Genes: WP_086366395.1 or WP_086367054.1

127. Melibiose transport via diffusion (extracellular to periplasm)
   Melibiose [extracellular space] <-> Melibiose [periplasm]
   Genes: WP_086366395.1 or WP_086367054.1

128. Methanol transport via diffusion (extracellular to periplasm)
   Methanol [extracellular space] <-> Methanol [periplasm]
   Genes: WP_005302299.1 or WP_086366395.1 or WP_086367054.1

129. Magnesium (Mg+2) transport via diffusion (extracellular to periplasm)
   Magnesium [extracellular space] <-> Magnesium [periplasm]
   Genes: WP_005302299.1 or WP_086366395.1 or WP_086367054.1

130. Minocycline transport via diffusion (extracellular to periplasm)
   Minocycline [extracellular space] <-> Minocycline [periplasm]
   Genes: WP_086366395.1 or WP_086367054.1

131. Manganese (Mn+2) transport via diffusion (extracellular to periplasm)
   Mn2+ [extracellular space] <-> Mn2+ [periplasm]
   Genes: WP_005302299.1 or WP_086366395.1 or WP_086367054.1

132. Molybdate transport via diffusion (extracellular to periplasm)
   Molybdate [extracellular space] <-> Molybdate [periplasm]
   Genes: WP_005302299.1 or WP_086366395.1 or WP_086367054.1

133. Nitrious oxide transport via diffusion (extracellular to periplasm)
   Nitrous oxide [extracellular space] <-> Nitrous oxide [periplasm]
   Genes: WP_086366395.1 or WP_086367054.1

134. Nicotinic acid transport via diffusion (extracellular to periplasm)
   Nicotinate [extracellular space] <-> Nicotinate [periplasm]
   Genes: WP_086366395.1 or WP_086367054.1

135. Sodium transport via diffusion (extracellular to periplasm)
   Sodium [extracellular space] <-> Sodium [periplasm]
   Genes: WP_005302299.1 or WP_086366395.1 or WP_086367054.1

136. Ammonia transport via diffusion (extracellular to periplasm)
   Ammonium [extracellular space] <-> Ammonium [periplasm]
   Genes: WP_005302299.1 or WP_086366395.1 or WP_086367054.1 (can also be spontaneous)

137. Nickel transport via diffusion (extracellular to periplasm)
   Nickel [extracellular space] <-> Nickel [periplasm]
   Genes: WP_005302299.1 or WP_086366395.1 or WP_086367054.1

138. NMN transport via diffusion (extracellular to periplasm)
   NMN [extracellular space] <-> NMN [periplasm]
   Genes: WP_086366395.1 or WP_086367054.1

139. Nitrite transport via diffusion (extracellular to periplasm)
   Nitrite [extracellular space] <-> Nitrite [periplasm]
   Genes: WP_005302299.1 or WP_086366395.1 or WP_086367054.1

140. Nitrate transport via diffusion (extracellular to periplasm)
   Nitrate [extracellular space] <-> Nitrate [periplasm]
   Genes: WP_005302299.1 or WP_086366395.1 or WP_086367054.1

141. Nitric oxide transport via diffusion (extracellular to periplasm)
   Nitric oxide [extracellular space] <-> Nitric oxide [periplasm]
   Genes: WP_086366395.1 or WP_086367054.1

142. Oxygen transport via diffusion (extracellular to periplasm)
   O2 [extracellular space] <-> O2 [periplasm]
   Genes: WP_086366395.1 or WP_086367054.1

143. Octanoate transport via diffusion (extracellular to periplasm)
   Octanoate (n-C8:0) [extracellular space] <-> Octanoate (n-C8:0) [periplasm]
   Genes: WP_086366395.1 or WP_086367054.1

144. Ornithine transport via diffusion (extracellular to periplasm)
   Ornithine [extracellular space] <-> Ornithine [periplasm]
   Genes: WP_086366395.1 or WP_086367054.1

145. Phenethylacetaldehyde transport via diffusion (extracellular to periplasm)
   Phenylacetaldehyde [extracellular space] <-> Phenylacetaldehyde [periplasm]
   Genes: WP_086366395.1 or WP_086367054.1

146. Phosphate transport via diffusion (extracellular to periplasm)
   Phosphate [extracellular space] <-> Phosphate [periplasm]
   Genes: WP_005302299.1 or WP_086366395.1 or WP_086367054.1

147. Pantothenate transport via diffusion (extracellular to periplasm)
   (R)-Pantothenate [extracellular space] <-> (R)-Pantothenate [periplasm]
   Genes: WP_086366395.1 or WP_086367054.1

148. Propionate transport via diffusion
   Propionate (n-C3:0) [extracellular space] <-> Propionate (n-C3:0) [periplasm]
   Genes: WP_005302299.1 or WP_086366395.1 or WP_086367054.1

149. 3-phenylpropionate transport via diffusion (extracellular to periplasm)
   Phenylpropanoate [extracellular space] <-> Phenylpropanoate [periplasm]
   Genes: WP_086366395.1 or WP_086367054.1

150. L-Prolinylglycine transport via diffusion (extracellular to periplasm)
   L-Prolinylglycine [extracellular space] <-> L-Prolinylglycine [periplasm]
   Genes: WP_086366395.1 or WP_086367054.1

151. L-proline transport via diffusion (extracellular to periplasm)
   L-Proline [extracellular space] <-> L-Proline [periplasm]
   Genes: WP_086366395.1 or WP_086367054.1

152. Phospho-L-serine transport via diffusion (extracellular to periplasm)
   O-Phospho-L-serine [extracellular space] <-> O-Phospho-L-serine [periplasm]
   Genes: WP_086366395.1 or WP_086367054.1

153. Putrescine transport via diffusion (extracellular to periplasm)
   Putrescine [extracellular space] <-> Putrescine [periplasm]
   Genes: WP_086366395.1 or WP_086367054.1

154. Pyridoxamine transport via diffusion (extracellular)
   Pyridoxamine [extracellular space] <-> Pyridoxamine [periplasm]
   Genes: WP_086366395.1 or WP_086367054.1

155. Pyruvate transport via diffusion (extracellular to periplasm)
   Pyruvate [extracellular space] <-> Pyruvate [periplasm]
   Genes: WP_005302299.1 or WP_086366395.1 or WP_086367054.1

156. Quinate transport via diffusion (extracellular to periplasm)
   Quinate [extracellular space] <-> Quinate [periplasm]
   Genes: WP_086366395.1 or WP_086367054.1

157. Ribose 5-phosphate transport via diffusion (extracellular to periplasm)
   Alpha-D-Ribose 5-phosphate [extracellular space] <-> Alpha-D-Ribose 5-phosphate [periplasm]
   Genes: WP_086366395.1 or WP_086367054.1

158. Ribose transport via diffusion (extracellular to periplasm)
   D-Ribose [extracellular space] <-> D-Ribose [periplasm]
   Genes: WP_086366395.1 or WP_086367054.1

159. L-serine transport via diffusion (extracellular to periplasm)
   L-Serine [extracellular space] <-> L-Serine [periplasm]
   Genes: WP_086366395.1 or WP_086367054.1

160. Sulfite transport via diffusion (extracellular to periplasm)
   Sulfite [extracellular space] <-> Sulfite [periplasm]
   Genes: WP_005302299.1 or WP_086366395.1 or WP_086367054.1

161. Sulfate transport via diffusion (extracellular to periplasm)
   Sulfate [extracellular space] <-> Sulfate [periplasm]
   Genes: WP_005302299.1 or WP_086366395.1 or WP_086367054.1

162. Spermidine transport via diffusion (extracellular to periplasm)
   Spermidine [extracellular space] <-> Spermidine [periplasm]
   Genes: WP_086366395.1 or WP_086367054.1

163. Succinate transport via diffusion (extracellular to periplasm)
   Succinate [extracellular space] <-> Succinate [periplasm]
   Genes: WP_086366395.1 or WP_086367054.1

164. Sucrose transport transport via diffusion (extracellular to periplasm)
   Sucrose [extracellular space] <-> Sucrose [periplasm]
   Genes: WP_086366395.1 or WP_086367054.1

165. Sucrose transport via permease
   Sucrose [periplasm] -> Sucrose [cytosol]
   Genes: WP_086366933.1

166. D-tartrate transport via diffusion (extracellular to periplasm)
   D-tartrate [extracellular space] <-> D-tartrate [periplasm]
   Genes: WP_086366395.1 or WP_086367054.1

167. Taurine transport via diffusion (extracellular to periplasm)
   Taurine [extracellular space] <-> Taurine [periplasm]
   Genes: WP_005302299.1 or WP_086366395.1 or WP_086367054.1

168. Thiocyanate transport via diffusion (extracellular to periplasm)
   Thiocyanate [extracellular space] <-> Thiocyanate [periplasm]
   Genes: WP_086366395.1 or WP_086367054.1

169. Tetrathionate transport via diffusion extracellular to periplasm
   Tetrathionate [extracellular space] <-> Tetrathionate [periplasm]
   Genes: WP_086366395.1 or WP_086367054.1

170. Thymidine transport via diffusion (extracellular to periplasm)
   Thymidine [extracellular space] <-> Thymidine [periplasm]
   Genes: WP_086366395.1 or WP_086367054.1

171. Thiamine transport via diffusion (extracellular to periplasm)
   Thiamin [extracellular space] <-> Thiamin [periplasm]
   Genes: WP_086366395.1 or WP_086367054.1

172. Phospho-L-threonine transport via diffusion (extracellular to periplasm)
   L-Threonine O-3-phosphate [extracellular space] <-> L-Threonine O-3-phosphate [periplasm]
   Genes: WP_086366395.1 or WP_086367054.1

173. L-threonine transport via diffusion (extracellular to periplasm)
   L-Threonine [extracellular space] <-> L-Threonine [periplasm]
   Genes: WP_086366395.1 or WP_086367054.1

174. Trimethylamine N-oxide transport via diffusion (extracellular to periplasm)
   Trimethylamine N-oxide [extracellular space] <-> Trimethylamine N-oxide [periplasm]
   Genes: WP_086366395.1 or WP_086367054.1

175. Trimethylamine transport via diffusion (extracellular to periplasm)
   Trimethylamine [extracellular space] <-> Trimethylamine [periplasm]
   Genes: WP_086366395.1 or WP_086367054.1

176. Trehalose transport via diffusion (extracellular to periplasm)
   Trehalose [extracellular space] <-> Trehalose [periplasm]
   Genes: WP_086366395.1 or WP_086367054.1

177. L-tryptophan transport via diffusion (extracellular to periplasm)
   L-Tryptophan [extracellular space] <-> L-Tryptophan [periplasm]
   Genes: WP_086366395.1 or WP_086367054.1

178. Thiosulfate transport via diffusion (extracellular to periplasm)
   Thiosulfate [extracellular space] <-> Thiosulfate [periplasm]
   Genes: WP_005302299.1 or WP_086366395.1 or WP_086367054.1

179. Tetracycline transport via diffusion (extracellular to periplasm)
   Tetracycline [extracellular space] <-> Tetracycline [periplasm]
   Genes: WP_086366395.1 or WP_086367054.1

180. Tyramine transport via diffusion (extracellular to periplasm)
   Tyramine [extracellular space] <-> Tyramine [periplasm]
   Genes: WP_086366395.1 or WP_086367054.1

181. Phopho-L-tyrosine transport via diffusion (extracellular to periplasm)
   Phosphotyrosine [extracellular space] <-> Phosphotyrosine [periplasm]
   Genes: WP_086366395.1 or WP_086367054.1

182. L-tyrosine transport via diffusion (extracellular to periplasm)
   L-Tyrosine [extracellular space] <-> L-Tyrosine [periplasm]
   Genes: WP_086366395.1 or WP_086367054.1

183. UDP-N-acetyl-D-glucosamine transport via diffusion (extracellular to periplasm)
   UDP-N-acetyl-D-glucosamine [extracellular space] <-> UDP-N-acetyl-D-glucosamine [periplasm]
   Genes: WP_086366395.1 or WP_086367054.1

184. UDP-N-acetyl-D-galactosamine transport via diffusion (extracellular to periplasm)
   UDP-N-acetyl-D-galactosamine [extracellular space] <-> UDP-N-acetyl-D-galactosamine [periplasm]
   Genes: WP_086366395.1 or WP_086367054.1

185. UDPgalactose transport via diffusion (extracellular to periplasm)
   UDPgalactose [extracellular space] <-> UDPgalactose [periplasm]
   Genes: WP_086366395.1 or WP_086367054.1

186. UDP-D-glucuronate transport via diffusion (extracellular to periplasm)
   UDP-D-glucuronate [extracellular space] <-> UDP-D-glucuronate [periplasm]
   Genes: WP_086366395.1 or WP_086367054.1

187. UDPglucose transport via diffusion (extracellular to periplasm)
   UDPglucose [extracellular space] <-> UDPglucose [periplasm]
   Genes: WP_086366395.1 or WP_086367054.1

188. UMP transport via diffusion (extracellular to periplasm)
   UMP [extracellular space] <-> UMP [periplasm]
   Genes: WP_086366395.1 or WP_086367054.1

189. Urea transport via diffusion (extracellular to periplasm)
   Urea [extracellular space] <-> Urea [periplasm]
   Genes: WP_086366395.1 or WP_086367054.1

190. L-valine transport via diffusion (extracellular to periplasm)
   L-Valine [extracellular space] <-> L-Valine [periplasm]
   Genes: WP_005302299.1 or WP_086366395.1 or WP_086367054.1

191. Xanthine transport via diffusion (extracellular to periplasm)
   Xanthine [extracellular space] <-> Xanthine [periplasm]
   Genes: WP_086366395.1 or WP_086367054.1

192. XMP transport via diffusion (extracellular to periplasm)
   Xanthosine 5'-phosphate [extracellular space] <-> Xanthosine 5'-phosphate [periplasm]
   Genes: WP_086366395.1 or WP_086367054.1

193. Xanthosine transport via diffusion (extracellular to periplasm)
   Xanthosine [extracellular space] <-> Xanthosine [periplasm]
   Genes: WP_086366395.1 or WP_086367054.1

194. Zinc (Zn+2) transport via diffusion (extracellular to periplasm)
   Zinc [extracellular space] <-> Zinc [periplasm]
   Genes: WP_005302299.1 or WP_086366395.1 or WP_086367054.1